gallate biosynthesis in an organism or community that the file does not name
Subsystem of Prokaryote_Universal (emmamglass/reconstructor), a genome-scale metabolic model of an organism or community that the file does not name. It holds 3 reactions.
The model file names no subsystems; reactions are grouped by the subsystem or pathway that their identifiers have in BiGG, VMH, KEGG or MetaCyc, so a group may be only a fragment of its pathway.

1. 3-dehydroshikimate dehydrogenase
   NADP + 3-Dehydroshikimate → NADPH + H+ + 3,5-didehydroshikimate  (cytosol)

2. RXN-12132
   3,5-didehydroshikimate ⇌ Gallate  (cytosol)

3. 3-dehydroshikimate dehydrogenase
   NADP + 3-Dehydroshikimate → NADPH + H+ + 3,5-didehydroshikimate  (cytosol)